AGORA2 Klebsiella pneumoniae subsp pneumoniae 12 3578: Transport, periplasmatic (part 3 of 3)
Organism: Klebsiella pneumoniae subsp pneumoniae 12 3578
495 reactions.
Reactions are grouped by the subsystem they have in other AGORA2 strains.

reaction | equation | compartment | EC | gene rule | PMID
methanol diffusion extracellular to periplasm | methanol [extracellular] ⇌ methanol [periplasm] | several | - | - | -
Methanol Diffusion, periplasmatic | methanol [periplasm] ⇌ methanol [cytoplasm] | several | - | - | -
L-methionyl-L-alanine diffusion extracellular to periplasm | L-methionyl-L-alanine [extracellular] ⇌ L-methionyl-L-alanine [periplasm] | several | - | - | -
L-methionyl-L-alanine transport via ABC system, periplasmatic | ATP [cytoplasm] + Water [cytoplasm] + L-methionyl-L-alanine [periplasm] → ADP [cytoplasm] + proton [cytoplasm] + L-methionyl-L-alanine [cytoplasm] + hydrogenphosphate [cytoplasm] | several | - | - | -
L-methionine-R-sulfoxide diffusion extracellular to periplasm | L-methionine-R-sulfoxide [extracellular] ⇌ L-methionine-R-sulfoxide [periplasm] | several | - | - | -
L-methionine R-oxide transport via ABC system, periplasmatic | ATP [cytoplasm] + Water [cytoplasm] + L-methionine-R-sulfoxide [periplasm] → ADP [cytoplasm] + proton [cytoplasm] + L-methionine-R-sulfoxide [cytoplasm] + hydrogenphosphate [cytoplasm] | several | - | - | -
L-Methionine Sulfoxide diffusion extracellular to periplasm | L-Methionine Sulfoxide [extracellular] ⇌ L-Methionine Sulfoxide [periplasm] | several | - | - | -
L-methionine S-oxide transport via ABC system, periplasmatic | ATP [cytoplasm] + Water [cytoplasm] + L-Methionine Sulfoxide [periplasm] → ADP [cytoplasm] + proton [cytoplasm] + L-Methionine Sulfoxide [cytoplasm] + hydrogenphosphate [cytoplasm] | several | - | - | -
D-Methionine diffusion extracellular to periplasm | D-Methionine [extracellular] ⇌ D-Methionine [periplasm] | several | - | - | -
D-methionine transport via ABC system, periplasmatic | ATP [cytoplasm] + Water [cytoplasm] + D-Methionine [periplasm] → ADP [cytoplasm] + proton [cytoplasm] + D-Methionine [cytoplasm] + hydrogenphosphate [cytoplasm] | several | - | - | -
L-methionine diffusion extracellular to periplasm | L-methionine [extracellular] ⇌ L-methionine [periplasm] | several | - | - | -
L-methionine transport via ABC system, periplasmatic | ATP [cytoplasm] + Water [cytoplasm] + L-methionine [periplasm] → ADP [cytoplasm] + proton [cytoplasm] + L-methionine [cytoplasm] + hydrogenphosphate [cytoplasm] | several | - | - | -
magnesium diffusion extracellular to periplasm | magnesium [extracellular] ⇌ magnesium [periplasm] | several | - | - | -
magnesium transport via ABC system, periplasmatic | ATP [cytoplasm] + Water [cytoplasm] + magnesium [periplasm] → ADP [cytoplasm] + proton [cytoplasm] + magnesium [cytoplasm] + hydrogenphosphate [cytoplasm] | several | - | - | -
magnesium transport in/out via permease (no H+), periplasmatic | magnesium [cytoplasm] ⇌ magnesium [periplasm] | several | - | - | -
Menaquinone Secretion/ Uptake (Menaquinone 8), periplasmatic | Menaquinone 8 [cytoplasm] ⇌ Menaquinone 8 [periplasm] | several | - | - | -
Menaquinone 8 diffusion extracellular to periplasm | Menaquinone 8 [extracellular] ⇌ Menaquinone 8 [periplasm] | several | - | - | -
Facilitated Diffusion via Aquaporin into Extracellular Space, periplasmatic | methylammonium [cytoplasm] ⇌ methylammonium [periplasm] | several | - | - | -
methylammonium diffusion extracellular to periplasm | methylammonium [extracellular] ⇌ methylammonium [periplasm] | several | - | - | -
Mn2+ diffusion extracellular to periplasm | Mn2+ [extracellular] ⇌ Mn2+ [periplasm] | several | - | - | -
manganese transport via ABC system, periplasmatic | ATP [cytoplasm] + Water [cytoplasm] + Mn2+ [periplasm] → ADP [cytoplasm] + proton [cytoplasm] + Mn2+ [cytoplasm] + hydrogenphosphate [cytoplasm] | several | - | - | -
manganese transport in via proton symport, periplasmatic | proton [periplasm] + Mn2+ [periplasm] → proton [cytoplasm] + Mn2+ [cytoplasm] | several | - | - | -
D-Mannitol diffusion extracellular to periplasm | D-Mannitol [extracellular] ⇌ D-Mannitol [periplasm] | several | - | - | -
mannitol transport via PEP:Pyr PTS, periplasmatic | D-Mannitol [periplasm] + Phosphoenolpyruvate [cytoplasm] → D-Mannitol 1-phosphate [cytoplasm] + Pyruvate [cytoplasm] | several | - | - | -
3-(n-Morpholino)Propanesulfonic Acid diffusion extracellular to periplasm | 3-(n-Morpholino)Propanesulfonic Acid [extracellular] ⇌ 3-(n-Morpholino)Propanesulfonic Acid [periplasm] | several | - | - | -
MOPS transport via ABC system, periplasmatic | ATP [cytoplasm] + Water [cytoplasm] + 3-(n-Morpholino)Propanesulfonic Acid [periplasm] → ADP [cytoplasm] + proton [cytoplasm] + 3-(n-Morpholino)Propanesulfonic Acid [cytoplasm] + hydrogenphosphate [cytoplasm] | several | - | - | -
methanesulfonate diffusion extracellular to periplasm | methanesulfonate [extracellular] ⇌ methanesulfonate [periplasm] | several | - | - | -
methanesulfonate transport via ABC system (periplasm), periplasmatic | ATP [cytoplasm] + Water [cytoplasm] + methanesulfonate [periplasm] → ADP [cytoplasm] + proton [cytoplasm] + methanesulfonate [cytoplasm] + hydrogenphosphate [cytoplasm] | several | - | - | -
Sodium diffusion extracellular to periplasm | Sodium [extracellular] ⇌ Sodium [periplasm] | several | - | - | -
Nicotinic acid transport by proton symport reversible, periplasmatic | proton [cytoplasm] + Nicotinate [cytoplasm] ⇌ proton [periplasm] + Nicotinate [periplasm] | several | - | - | -
Nicotinate diffusion extracellular to periplasm | Nicotinate [extracellular] ⇌ Nicotinate [periplasm] | several | - | - | -
sodium transport out via proton antiport, periplasmatic | proton [periplasm] + Sodium [cytoplasm] → proton [cytoplasm] + Sodium [periplasm] | several | - | - | -
Nicotinamide transport by proton symport reversible, periplasmatic | proton [cytoplasm] + Nicotinamide [cytoplasm] ⇌ proton [periplasm] + Nicotinamide [periplasm] | several | - | - | -
Nicotinamide diffusion extracellular to periplasm | Nicotinamide [extracellular] ⇌ Nicotinamide [periplasm] | several | - | - | -
Nitrosochloramphenicol diffusion extracellular to periplasm | Nitrosochloramphenicol [extracellular] ⇌ Nitrosochloramphenicol [periplasm] | several | - | - | -
Transport of Ammonium ion, periplasmatic | Ammonium [periplasm] ⇌ Ammonium [cytoplasm] | several | - | - | -
Ammonium diffusion extracellular to periplasm | Ammonium [extracellular] ⇌ Ammonium [periplasm] | several | - | - | -
nickel diffusion extracellular to periplasm | nickel [extracellular] ⇌ nickel [periplasm] | several | - | - | -
nickel transport via ABC system, periplasmatic | ATP [cytoplasm] + Water [cytoplasm] + nickel [periplasm] → ADP [cytoplasm] + proton [cytoplasm] + nickel [cytoplasm] + hydrogenphosphate [cytoplasm] | several | - | - | -
NMN diffusion extracellular to periplasm | NMN [extracellular] ⇌ NMN [periplasm] | several | - | - | -
NMN permease, periplasmatic | NMN [periplasm] → NMN [cytoplasm] | several | - | - | -
Nitrite diffusion extracellular to periplasm | Nitrite [extracellular] ⇌ Nitrite [periplasm] | several | - | - | -
nitrite transport in via proton symport, reversible, periplasmatic | proton [periplasm] + Nitrite [periplasm] ⇌ proton [cytoplasm] + Nitrite [cytoplasm] | several | - | - | -
nitrate transport in via nitrite antiport, periplasmatic | Nitrite [cytoplasm] + Nitrate [periplasm] → Nitrite [periplasm] + Nitrate [cytoplasm] | several | - | - | -
Nitrate diffusion extracellular to periplasm | Nitrate [extracellular] ⇌ Nitrate [periplasm] | several | - | - | -
nitrate transport via ABC system, periplasmatic | ATP [cytoplasm] + Water [cytoplasm] + Nitrate [periplasm] → ADP [cytoplasm] + proton [cytoplasm] + Nitrate [cytoplasm] + hydrogenphosphate [cytoplasm] | several | 3.6.3.26 | - | -
nitrate transport in via proton symport, periplasmatic | proton [periplasm] + Nitrate [periplasm] → proton [cytoplasm] + Nitrate [cytoplasm] | several | - | - | -
Nitrazepam, Benzalin, Neozepam diffusion extracellular to periplasm | Nitrazepam, Benzalin, Neozepam [extracellular] ⇌ Nitrazepam, Benzalin, Neozepam [periplasm] | several | - | - | -
O2 transport in via diffusion, periplasmatic | O2 [periplasm] → O2 [cytoplasm] | several | - | - | -
O2 diffusion extracellular to periplasm | O2 [extracellular] ⇌ O2 [periplasm] | several | - | - | -
octadecanoate (n-C18:0) diffusion extracellular to periplasm | octadecanoate (n-C18:0) [extracellular] ⇌ octadecanoate (n-C18:0) [periplasm] | several | - | - | -
Octadecanoate transport via proton symport, periplasmatic | proton [periplasm] + octadecanoate (n-C18:0) [periplasm] → proton [cytoplasm] + octadecanoate (n-C18:0) [cytoplasm] | several | - | - | -
Oxalate secretion by diffusion, periplasmatic | oxalate(2-) [cytoplasm] → oxalate(2-) [periplasm] | several | - | - | -
oxalate(2-) diffusion extracellular to periplasm | oxalate(2-) [extracellular] ⇌ oxalate(2-) [periplasm] | several | - | - | -
Lead diffusion extracellular to periplasm | Lead [extracellular] ⇌ Lead [periplasm] | several | - | - | -
Lead (Pb+2) ABC transporter, periplasmatic | ATP [cytoplasm] + Water [cytoplasm] + Lead [cytoplasm] → ADP [cytoplasm] + proton [cytoplasm] + Lead [periplasm] + hydrogenphosphate [cytoplasm] | several | - | - | -
p-Cresol diffusion extracellular to periplasm | p-Cresol [extracellular] ⇌ p-Cresol [periplasm] | several | - | - | -
p-cresol transport via proton symport, periplasmatic | proton [periplasm] + p-Cresol [periplasm] ⇌ proton [cytoplasm] + p-Cresol [cytoplasm] | several | - | - | -
Protoheme diffusion extracellular to periplasm | Protoheme [extracellular] ⇌ Protoheme [periplasm] | several | - | - | -
Heme transport via ABC system, periplasmatic | ATP [cytoplasm] + Water [cytoplasm] + Protoheme [periplasm] → ADP [cytoplasm] + proton [cytoplasm] + Protoheme [cytoplasm] + hydrogenphosphate [cytoplasm] | several | - | - | -
L-phenylalanine diffusion extracellular to periplasm | L-phenylalanine [extracellular] ⇌ L-phenylalanine [periplasm] | several | - | - | -
L-phenylalanine transport via proton symport, periplasmatic | proton [periplasm] + L-phenylalanine [periplasm] → proton [cytoplasm] + L-phenylalanine [cytoplasm] | several | - | - | -
Transport of L-Phenylalanine  via Diffusion, periplasmatic | L-phenylalanine [periplasm] ⇌ L-phenylalanine [cytoplasm] | several | - | - | -
Pimelate diffusion extracellular to periplasm | Pimelate [extracellular] ⇌ Pimelate [periplasm] | several | - | - | -
pimelate transport via diffusion, reversible, periplasmatic | Pimelate [periplasm] ⇌ Pimelate [cytoplasm] | several | - | - | -
phosphate transport via ABC system, periplasmatic | ATP [cytoplasm] + Water [cytoplasm] + hydrogenphosphate [periplasm] → ADP [cytoplasm] + proton [cytoplasm] + 2 hydrogenphosphate [cytoplasm] | several | - | - | -
PIt6b irreversible, periplasmatic | proton [periplasm] + hydrogenphosphate [periplasm] → proton [cytoplasm] + hydrogenphosphate [cytoplasm] | several | - | - | -
PIt7ir, periplasmatic | 3 Sodium [periplasm] + hydrogenphosphate [periplasm] → 3 Sodium [cytoplasm] + hydrogenphosphate [cytoplasm] | several | - | - | -
hydrogenphosphate diffusion extracellular to periplasm | hydrogenphosphate [extracellular] ⇌ hydrogenphosphate [periplasm] | several | - | - | -
(R)-Pantothenate diffusion extracellular to periplasm | (R)-Pantothenate [extracellular] ⇌ (R)-Pantothenate [periplasm] | several | - | - | -
Pantothenate sodium symporter, periplasmatic | Sodium [periplasm] + (R)-Pantothenate [periplasm] → Sodium [cytoplasm] + (R)-Pantothenate [cytoplasm] | several | - | - | -
Diphosphate exporter, periplasmatic | Diphosphate [cytoplasm] → Diphosphate [periplasm] | several | - | - | -
Diphosphate diffusion extracellular to periplasm | Diphosphate [extracellular] ⇌ Diphosphate [periplasm] | several | - | - | -
Phenylpropanoate diffusion extracellular to periplasm | Phenylpropanoate [extracellular] ⇌ Phenylpropanoate [periplasm] | several | - | - | -
3-phenylpropionate transport via proton symport, reversible, periplasmatic | proton [periplasm] + Phenylpropanoate [periplasm] ⇌ proton [cytoplasm] + Phenylpropanoate [cytoplasm] | several | - | - | -
L-proline diffusion extracellular to periplasm | L-proline [extracellular] ⇌ L-proline [periplasm] | several | - | - | -
Transport of Proline via Pat4, periplasmatic | L-proline [periplasm] ⇌ L-proline [cytoplasm] | several | - | - | -
L-proline transport via ABC system, periplasmatic | ATP [cytoplasm] + Water [cytoplasm] + L-proline [periplasm] → ADP [cytoplasm] + proton [cytoplasm] + hydrogenphosphate [cytoplasm] + L-proline [cytoplasm] | several | - | - | -
L proline transport in via proton symport, periplasmatic | proton [periplasm] + L-proline [periplasm] → proton [cytoplasm] + L-proline [cytoplasm] | several | - | - | -
Na+/Proline-L Symporter, periplasmatic | Sodium [periplasm] + L-proline [periplasm] → Sodium [cytoplasm] + L-proline [cytoplasm] | several | - | - | -
Putrescine diffusion extracellular to periplasm | Putrescine [extracellular] ⇌ Putrescine [periplasm] | several | - | - | -
Putrescine-ABC transport, periplasmatic | ATP [cytoplasm] + Water [cytoplasm] + Putrescine [periplasm] → ADP [cytoplasm] + proton [cytoplasm] + hydrogenphosphate [cytoplasm] + Putrescine [cytoplasm] | several | 3.6.3.31 | - | -
R406 diffusion extracellular to periplasm | R406 [extracellular] ⇌ R406 [periplasm] | several | - | - | -
R788 (Fostamatinib) diffusion extracellular to periplasm | R788 (Fostamatinib) [extracellular] ⇌ R788 (Fostamatinib) [periplasm] | several | - | - | -
Raffinose diffusion extracellular to periplasm | Raffinose [extracellular] ⇌ Raffinose [periplasm] | several | - | - | -
raffinose transport via ABC system (import), periplasmatic | ATP [cytoplasm] + Water [cytoplasm] + Raffinose [periplasm] → ADP [cytoplasm] + proton [cytoplasm] + hydrogenphosphate [cytoplasm] + Raffinose [cytoplasm] | several | - | - | -
Riboflavin diffusion extracellular to periplasm | Riboflavin [extracellular] ⇌ Riboflavin [periplasm] | several | - | - | -
riboflavin transport in via proton symport reversible, periplasmatic | proton [periplasm] + Riboflavin [periplasm] ⇌ proton [cytoplasm] + Riboflavin [cytoplasm] | several | - | - | -
D-ribose diffusion extracellular to periplasm | D-ribose [extracellular] ⇌ D-ribose [periplasm] | several | - | - | -
D-ribose transport via ABC system, periplasmatic | ATP [cytoplasm] + Water [cytoplasm] + D-ribose [periplasm] → ADP [cytoplasm] + proton [cytoplasm] + hydrogenphosphate [cytoplasm] + D-ribose [cytoplasm] | several | 3.6.3.17 | - | -
D-ribose transport out via ABC system, periplasmatic | ATP [cytoplasm] + Water [cytoplasm] + D-ribose [cytoplasm] → ADP [cytoplasm] + proton [cytoplasm] + hydrogenphosphate [cytoplasm] + D-ribose [periplasm] | several | - | - | -
L-Rhamnose diffusion extracellular to periplasm | L-Rhamnose [extracellular] ⇌ L-Rhamnose [periplasm] | several | - | - | -
L-rhamnose transport via proton symport, periplasmatic | proton [periplasm] + L-Rhamnose [periplasm] ⇌ proton [cytoplasm] + L-Rhamnose [cytoplasm] | several | - | - | -
Salicin diffusion extracellular to periplasm | Salicin [extracellular] ⇌ Salicin [periplasm] | several | - | - | -
salicin transport via PEP:Pyr PTS, periplasmatic | Phosphoenolpyruvate [cytoplasm] + Salicin [periplasm] → Pyruvate [cytoplasm] + Salicin 6-phosphate [cytoplasm] | several | - | - | -
D-glucitol diffusion extracellular to periplasm | D-glucitol [extracellular] ⇌ D-glucitol [periplasm] | several | - | - | -
D sorbitol transport via PEPPyr PTS, periplasmatic | Phosphoenolpyruvate [cytoplasm] + D-glucitol [periplasm] → Pyruvate [cytoplasm] + D-Sorbitol 6-phosphate [cytoplasm] | several | - | - | -
D-serine diffusion extracellular to periplasm | D-serine [extracellular] ⇌ D-serine [periplasm] | several | - | - | -
d_Serine transport via proton symport, periplasmatic | proton [periplasm] + D-serine [periplasm] ⇌ proton [cytoplasm] + D-serine [cytoplasm] | several | - | - | -
L-serine diffusion extracellular to periplasm | L-serine [extracellular] ⇌ L-serine [periplasm] | several | - | - | -
Major Facilitator (Mfs) Tcdb:2.A.18.8.1, periplasmatic | proton [periplasm] + L-serine [periplasm] → proton [cytoplasm] + L-serine [cytoplasm] | several | - | - | -
Major Facilitator (Mfs) Tcdb:2.A.1.44.1, periplasmatic | L-serine [periplasm] ⇌ L-serine [cytoplasm] | several | - | - | -
Siroheme diffusion extracellular to periplasm | Siroheme [extracellular] ⇌ Siroheme [periplasm] | several | - | - | -
Siroheme transport via ABC system, periplasmatic | ATP [cytoplasm] + Water [cytoplasm] + Siroheme [periplasm] → ADP [cytoplasm] + proton [cytoplasm] + hydrogenphosphate [cytoplasm] + Siroheme [cytoplasm] | several | - | - | -
sulfate diffusion extracellular to periplasm | sulfate [extracellular] ⇌ sulfate [periplasm] | several | - | - | -
sulfate transport in via proton symport, periplasmatic | proton [periplasm] + sulfate [periplasm] ⇌ proton [cytoplasm] + sulfate [cytoplasm] | several | - | - | -
sulfate transport via ABC system, periplasmatic | ATP [cytoplasm] + Water [cytoplasm] + sulfate [periplasm] → ADP [cytoplasm] + proton [cytoplasm] + hydrogenphosphate [cytoplasm] + sulfate [cytoplasm] | several | 3.6.3.25 | - | -
Spermidine diffusion extracellular to periplasm | Spermidine [extracellular] ⇌ Spermidine [periplasm] | several | - | - | -
spermidine transport via ABC system, periplasmatic | ATP [cytoplasm] + Water [cytoplasm] + Spermidine [periplasm] → ADP [cytoplasm] + proton [cytoplasm] + hydrogenphosphate [cytoplasm] + Spermidine [cytoplasm] | several | 3.6.3.31 | - | -
L-Sorbose diffusion extracellular to periplasm | L-Sorbose [extracellular] ⇌ L-Sorbose [periplasm] | several | - | - | -
L-sorbose transport via ABC system, periplasmatic | ATP [cytoplasm] + Water [cytoplasm] + L-Sorbose [periplasm] → ADP [cytoplasm] + proton [cytoplasm] + hydrogenphosphate [cytoplasm] + L-Sorbose [cytoplasm] | several | - | - | -
Stachyose diffusion extracellular to periplasm | Stachyose [extracellular] ⇌ Stachyose [periplasm] | several | - | - | -
stachyose transport via ABC system (import), periplasmatic | ATP [cytoplasm] + Water [cytoplasm] + Stachyose [periplasm] → ADP [cytoplasm] + proton [cytoplasm] + hydrogenphosphate [cytoplasm] + Stachyose [cytoplasm] | several | - | - | -
Succinate diffusion extracellular to periplasm | Succinate [extracellular] ⇌ Succinate [periplasm] | several | - | - | -
succinate transport via proton symport (2 H), periplasmatic | 2 proton [periplasm] + Succinate [periplasm] → 2 proton [cytoplasm] + Succinate [cytoplasm] | several | - | - | -
Succinate transport via diffusion, periplasmatic | Succinate [cytoplasm] ⇌ Succinate [periplasm] | several | - | - | -
Succintate transport via proton symport (3 H), periplasmatic | 3 proton [periplasm] + Succinate [periplasm] → 3 proton [cytoplasm] + Succinate [cytoplasm] | several | - | - | -
Sucrose diffusion extracellular to periplasm | Sucrose [extracellular] ⇌ Sucrose [periplasm] | several | - | - | -
sucrose transport via PEP:Pyr PTS, periplasmatic | Phosphoenolpyruvate [cytoplasm] + Sucrose [periplasm] → Pyruvate [cytoplasm] + Sucrose 6-phosphate [cytoplasm] | several | - | - | -
sulfoacetate diffusion extracellular to periplasm | sulfoacetate [extracellular] ⇌ sulfoacetate [periplasm] | several | - | - | -
sulfoacetate transport via ABC system, periplasmatic | ATP [cytoplasm] + Water [cytoplasm] + sulfoacetate [periplasm] → ADP [cytoplasm] + proton [cytoplasm] + hydrogenphosphate [cytoplasm] + sulfoacetate [cytoplasm] | several | - | - | -
Taurine diffusion extracellular to periplasm | Taurine [extracellular] ⇌ Taurine [periplasm] | several | - | - | -
taurine transport via ABC system, periplasmatic | ATP [cytoplasm] + Water [cytoplasm] + Taurine [periplasm] → ADP [cytoplasm] + proton [cytoplasm] + hydrogenphosphate [cytoplasm] + Taurine [cytoplasm] | several | 3.6.3.36 | - | -
Taurocholate diffusion extracellular to periplasm | taurocholate [extracellular] ⇌ taurocholate [periplasm] | several | - | - | -
taurochenodeoxycholate diffusion extracellular to periplasm | taurochenodeoxycholate [extracellular] ⇌ taurochenodeoxycholate [periplasm] | several | - | - | -
Taurodeoxycholic acid diffusion extracellular to periplasm | Taurodeoxycholic acid [extracellular] ⇌ Taurodeoxycholic acid [periplasm] | several | - | - | -
Thiamin diffusion extracellular to periplasm | Thiamin [extracellular] ⇌ Thiamin [periplasm] | several | - | - | -
thiamine transport via ABC system, periplasmatic | ATP [cytoplasm] + Water [cytoplasm] + Thiamin [periplasm] → ADP [cytoplasm] + proton [cytoplasm] + hydrogenphosphate [cytoplasm] + Thiamin [cytoplasm] | several | - | - | -
Thiamine Transport in via Proton Antiport, periplasmatic | proton [cytoplasm] + Thiamin [periplasm] ⇌ proton [periplasm] + Thiamin [cytoplasm] | several | - | - | -
L-threonine diffusion extracellular to periplasm | L-threonine [extracellular] ⇌ L-threonine [periplasm] | several | - | - | -
L-threonine reversible transport via proton symport, periplasmatic | proton [periplasm] + L-threonine [periplasm] ⇌ proton [cytoplasm] + L-threonine [cytoplasm] | several | - | - | -
Thymidine diffusion extracellular to periplasm | Thymidine [extracellular] ⇌ Thymidine [periplasm] | several | - | - | -
Thymidine Transport in via Proton Symport Reversible, periplasmatic | proton [periplasm] + Thymidine [periplasm] ⇌ proton [cytoplasm] + Thymidine [cytoplasm] | several | - | - | -
Toluene transport via proton symport, periplasmatic | proton [periplasm] + Toluene [periplasm] ⇌ proton [cytoplasm] + Toluene [cytoplasm] | several | - | - | -
Trimethylamine N-oxide diffusion extracellular to periplasm | Trimethylamine N-oxide [extracellular] ⇌ Trimethylamine N-oxide [periplasm] | several | - | - | -
trimethylamine diffusion extracellular to periplasm | trimethylamine [extracellular] ⇌ trimethylamine [periplasm] | several | - | - | -
Trimethylamine transport via proton symport, reversible, periplasmatic | proton [periplasm] + trimethylamine [periplasm] ⇌ proton [cytoplasm] + trimethylamine [cytoplasm] | several | - | - | -
Trehalose diffusion extracellular to periplasm | Trehalose [extracellular] ⇌ Trehalose [periplasm] | several | - | - | -
trehalose transport via PEP:Pyr PTS, periplasmatic | Phosphoenolpyruvate [cytoplasm] + Trehalose [periplasm] → Pyruvate [cytoplasm] + alpha,alpha-Trehalose 6-phosphate [cytoplasm] | several | 2.7.1.69 | - | -
L-tryptophan diffusion extracellular to periplasm | L-tryptophan [extracellular] ⇌ L-tryptophan [periplasm] | several | - | - | -
L-tryptophan reversible transport via proton symport, periplasmatic | proton [periplasm] + L-tryptophan [periplasm] ⇌ proton [cytoplasm] + L-tryptophan [cytoplasm] | several | - | - | -
thiosulfate(2-) diffusion extracellular to periplasm | thiosulfate(2-) [extracellular] ⇌ thiosulfate(2-) [periplasm] | several | - | - | -
thiosulfate transport via ABC system, periplasmatic | ATP [cytoplasm] + Water [cytoplasm] + thiosulfate(2-) [periplasm] → ADP [cytoplasm] + proton [cytoplasm] + hydrogenphosphate [cytoplasm] + thiosulfate(2-) [cytoplasm] | several | 3.6.3.25 | - | -
tetradecanoate (n-C14:0) diffusion extracellular to periplasm | tetradecanoate (n-C14:0) [extracellular] ⇌ tetradecanoate (n-C14:0) [periplasm] | several | - | - | -
Tetradecanoate transport via proton symport, periplasmatic | proton [periplasm] + tetradecanoate (n-C14:0) [periplasm] → proton [cytoplasm] + tetradecanoate (n-C14:0) [cytoplasm] | several | - | - | -
tyraminium diffusion extracellular to periplasm | Tyramine [extracellular] ⇌ Tyramine [periplasm] | several | - | - | -
Tyramine transport in via proton symport reversible, periplasmatic | proton [periplasm] + Tyramine [periplasm] ⇌ proton [cytoplasm] + Tyramine [cytoplasm] | several | - | - | -
L-tyrosine diffusion extracellular to periplasm | L-tyrosine [extracellular] ⇌ L-tyrosine [periplasm] | several | - | - | -
L-tyrosine reversible transport via proton symport, periplasmatic | proton [periplasm] + L-tyrosine [periplasm] ⇌ proton [cytoplasm] + L-tyrosine [cytoplasm] | several | - | - | -
uracil diffusion extracellular to periplasm | uracil [extracellular] ⇌ uracil [periplasm] | several | - | - | -
uracil transport in via proton symport, periplasmatic | proton [periplasm] + uracil [periplasm] → proton [cytoplasm] + uracil [cytoplasm] | several | - | - | -
Urea diffusion extracellular to periplasm | Urea [extracellular] ⇌ Urea [periplasm] | several | - | - | -
Urea Transport via Facilitate Diffusion, periplasmatic | Urea [periplasm] ⇌ Urea [cytoplasm] | several | - | - | -
Uridine diffusion extracellular to periplasm | Uridine [extracellular] ⇌ Uridine [periplasm] | several | - | - | -
Uridine Transport in via Proton Symport Reversible, periplasmatic | proton [periplasm] + Uridine [periplasm] ⇌ proton [cytoplasm] + Uridine [cytoplasm] | several | - | - | -
L-valine diffusion extracellular to periplasm | L-valine [extracellular] ⇌ L-valine [periplasm] | several | - | - | -
L-valine transport via ABC system, periplasmatic | ATP [cytoplasm] + Water [cytoplasm] + L-valine [periplasm] → ADP [cytoplasm] + proton [cytoplasm] + hydrogenphosphate [cytoplasm] + L-valine [cytoplasm] | several | - | - | -
L-valine reversible transport via proton symport, periplasmatic | proton [periplasm] + L-valine [periplasm] ⇌ proton [cytoplasm] + L-valine [cytoplasm] | several | - | - | -
L-Valine Transport in via Sodium Symport, periplasmatic | Sodium [periplasm] + L-valine [periplasm] → Sodium [cytoplasm] + L-valine [cytoplasm] | several | - | - | -
Xanthine diffusion extracellular to periplasm | Xanthine [extracellular] ⇌ Xanthine [periplasm] | several | - | - | -
xanthine transport in via proton symport, periplasmatic | proton [periplasm] + Xanthine [periplasm] → proton [cytoplasm] + Xanthine [cytoplasm] | several | - | - | -
Xylooligosaccharide, xylotetraose diffusion extracellular to periplasm | Xylooligosaccharide, xylotetraose [extracellular] ⇌ Xylooligosaccharide, xylotetraose [periplasm] | several | - | - | -
Xylotetraose transport via ABC system, periplasmatic | ATP [cytoplasm] + Water [cytoplasm] + Xylooligosaccharide, xylotetraose [periplasm] → ADP [cytoplasm] + proton [cytoplasm] + hydrogenphosphate [cytoplasm] + Xylooligosaccharide, xylotetraose [cytoplasm] | several | - | - | -
aldehydo-D-xylose diffusion extracellular to periplasm | aldehydo-D-xylose [extracellular] ⇌ aldehydo-D-xylose [periplasm] | several | - | - | -
D-xylose transport via ABC system, periplasmatic | ATP [cytoplasm] + Water [cytoplasm] + aldehydo-D-xylose [periplasm] → ADP [cytoplasm] + proton [cytoplasm] + hydrogenphosphate [cytoplasm] + aldehydo-D-xylose [cytoplasm] | several | - | - | -
D-Xylose Reversible Transport, periplasmatic | aldehydo-D-xylose [periplasm] ⇌ aldehydo-D-xylose [cytoplasm] | several | - | - | -
Zinc diffusion extracellular to periplasm | Zinc [extracellular] ⇌ Zinc [periplasm] | several | - | - | -
zinc transport via ABC system, periplasmatic | ATP [cytoplasm] + Water [cytoplasm] + Zinc [periplasm] → ADP [cytoplasm] + proton [cytoplasm] + hydrogenphosphate [cytoplasm] + Zinc [cytoplasm] | several | 3.6.3.5 | - | -